One subsystem of 139.96 (emmamglass/Bacterial_Pathogens_GENRE_Database), a genome-scale metabolic model of Borreliella burgdorferi: 9 reactions and 6 genes.
The model file names no subsystems; reactions are grouped by the subsystem or pathway that their identifiers have in BiGG, VMH, KEGG or MetaCyc, so a group may be only a fragment of its pathway.
Identifiers like bbur:L144_02570 are KEGG genes, often of other species, which seem to stand in for this genome's matching genes.

reaction | equation | compartment | EC | gene rule | PMID
ATP:pantothenate 4'-phosphotransferase | Pantetheine + ATP ⇌ Phosphopantetheine + ADP + H+ | cytosol | 2.7.1.33, 2.7.1.34 | bbur:L144_02570 | -
Pantetheine-Phosphate Adenylyltransferase | ATP + Phosphopantetheine → Dephospho-CoA + PPi | cytosol | 2.7.7.3 | bbu:BB_0702 | -
Dephospho-Coa Kinase | ATP + Dephospho-CoA → ADP + CoA + H+ | cytosol | 2.7.1.24 | bbu:BB_0547 | -
ATP:pantothenate 4'-phosphotransferase | PAN + ATP ⇌ 4-phosphopantothenate + ADP + H+ | cytosol | 2.7.1.33 | bbur:L144_02570 | -
(R)-4'-Phosphopantothenate:L-Cysteine Ligase | L-Cysteine + 4-phosphopantothenate + CTP → PPi + CMP + 2 H+ + (R)-4'-Phosphopantothenoyl-L-cysteine | cytosol | 6.3.2.5 | bbz:BbuZS7_0842 | -
ATP:pantothenate 4'-phosphotransferase | N-Pantothenoylcysteine + ATP ⇌ (R)-4'-Phosphopantothenoyl-L-cysteine + ADP + H+ | cytosol | 2.7.1.33 | bbur:L144_02570 | -
N-[(R)-4'-Phosphopantothenoyl]-L-cysteine carboxy-lyase | (R)-4'-Phosphopantothenoyl-L-cysteine + H+ → CO2 + Phosphopantetheine | cytosol | 4.1.1.36 | bbz:BbuZS7_0842 | -
(R)-Pantoate:NADP+ 2-oxidoreductase | Pantoate + NADP ⇌ 2-Dehydropantoate + NADPH + H+ | cytosol | 1.1.1.169 | sdz:Asd1617_00381 | -
CoA:apo-[acyl-carrier-protein] pantetheinephosphotransferase | apo-ACP + CoA ⇌ Adenosine 3-5-bisphosphate + ACP | cytosol | 2.7.8.-, 2.7.8.7 | bbu:BB_0010 | -

Genes: bbur:L144_02570, bbz:BbuZS7_0842, sdz:Asd1617_00381, bbu:BB_0702, bbu:BB_0547, bbu:BB_0010

Subsystem: Pantothenate and CoA biosynthesis